Cholesterol biosynthesis 2 in Homo sapiens
Subsystem of blankName (saracardoso/Metabolic_Models), a genome-scale metabolic model of Homo sapiens. It holds 4 reactions and 3 genes.

1. MAR01533, EC 1.3.1.72
   5alpha-cholesta-7,24-dien-3beta-ol + H+ + NADPH => lathosterol + NADP+  (cytosol)
   Genes: DHCR24
   Evidence: PMID 7946524
   KEGG R05703; MetaNetX MNXR109773, MNXR96690 Closed in the default model.

2. MAR01557, EC 1.14.21.6
   H+ + lathosterol + NADH + O2 => 2 H2O + NAD+ + provitamin D3  (cytosol)
   Genes: SC5D
   Evidence: PMID 11731337, 7946524
   KEGG R07215; MetaNetX MNXR101245, MNXR110903

3. MAR01565, EC 1.3.1.21
   H+ + NADPH + provitamin D3 => cholesterol + NADP+  (cytosol)
   Genes: DHCR7
   Evidence: PMID 15670717, 7946524, 9465114
   KEGG R01456; MetaNetX MNXR107004, MNXR97384 Closed in the default model.

4. MAR01558, EC 1.14.21.6
   H+ + lathosterol + NADPH + O2 => 2 H2O + NADP+ + provitamin D3  (cytosol)
   Genes: SC5D
   Evidence: PMID 11731337, 7946524
   KEGG R07215; MetaNetX MNXR101245, MNXR110903